One subsystem of Escherichia_albertii_Metacyc (JunGeng/Microbiota-D3), a genome-scale metabolic model of Escherichia albertii: 3 reactions and 5 genes.

reaction | equation | compartment | EC | gene rule | PMID
CDP-diacylglycerol glycerol-3-phosphate 3-phosphatidyltransferase;phosphatidylglycerophosphate synthase;CDP-diacylglycerol--glycerol-3-phosphate 3-phosphatidyltransferase;phosphatidylglycerolphosphate synthase | CDP-DAG + sn-glycerol 3-phosphate → CMP + 1-(3-sn-phosphatidyl)-sn-glycerol 3-phosphate + H+ | system | 2.7.8.5 | pgsA [WP_001160187.1] | -
phosphatidylglycerophosphatase;phosphatidylglycerolphosphate phosphatase | 1-(3-sn-phosphatidyl)-sn-glycerol 3-phosphate + H2O → L-1-PHOSPHATIDYL-GLYCEROL + phosphate | system | 3.1.3.27 | WP_000584831.1 or pgpB [WP_001256520.1] or WP_044709001.1 | -
cardiolipin synthase | 2 L-1-PHOSPHATIDYL-GLYCEROL → CARDIOLIPIN + glycerol | system | - | cls [WP_000214524.1] | -

Subsystem: cardiolipin biosynthesis I